One subsystem of iJL197 (jclachance/iJL208), a genome-scale metabolic model of an organism or community that the file does not name: 3 reactions and 3 genes.

reaction | equation | compartment | EC | gene rule | PMID
acetate kinase | Acetate + ATP ⇌ Acetyl phosphate + ADP | cytosol | 2.7.2.1, 2.7.2.15 | ackA | -
phosphotransacetylase | Acetyl-CoA + Phosphate ⇌ Acetyl phosphate + Coenzyme A | cytosol | 2.3.1.8 | Mfl043 | -
L-lactate dehydrogenase | L-Lactate + Nicotinamide adenine dinucleotide ⇌ H+ + Nicotinamide adenine dinucleotide - reduced + Pyruvate | cytosol | 1.1.1.27 | ldh | -

Subsystem: Pyruvate Metabolism